Path2Models BMID000000142754: Steroid biosynthesis
Organism: Mycobacterium sp. MOTT36Y
2 reactions and 1 gene.
The model assigns no subsystems; reactions are grouped by the KEGG pathway of their KEGG reaction, so a group may be only a fragment of its pathway. Arrows are two-way because the pipeline did not curate directions.

- 4 H2O + formate + 3 NADP(+) + 4α-methyl-5α-ergosta-8,14,24(28)-trien-3β-ol <=> 2 H(+) + obtusifoliol + 3 dioxygen + 3 NADPH in the intracellular. sterol,NADPH:oxygen oxidoreductase (14-methyl cleaving) (EC 1.14.13.70), encoded by W7S_02950.
- 2 H(+) + 3 dioxygen + lanosterol + 3 NADPH <=> 4,4-dimethyl-5alpha-cholesta-8,14,24-trien-3beta-ol + 4 H2O + formate + 3 NADP(+) in the intracellular. Lanosterol,NADPH:oxygen oxidoreductase (14-methyl cleaving) (EC 1.14.13.70), encoded by W7S_02950.